AGORA2 Salmonella enterica subsp enterica serovar Newport str Levine 15: Vitamin B2 metabolism
Organism: Salmonella enterica subsp enterica serovar Newport str Levine 15
15 reactions and 18 genes.

1. 3,4-Dihydroxy-2-butanone-4-phosphate synthase, EC 4.1.99.12
   D-ribulose 5-phosphate(2-) -> 3,4-dihydroxy-2-butanone 4-phosphate + Formate + H+  (cytosol)
   Genes: 930779.3.2325_6.peg

2. riboflavin synthase, EC 2.5.1.9
   4-(1-D-Ribitylamino)-5-aminouracil + 3,4-dihydroxy-2-butanone 4-phosphate -> 6,7-Dimethyl-8-(1-D-ribityl)lumazine + 2 H2O + phosphate  (cytosol)
   Genes: 930779.3.3095_8.peg

3. riboflavin synthase, EC 2.5.1.9
   2 6,7-Dimethyl-8-(1-D-ribityl)lumazine -> 4-(1-D-Ribitylamino)-5-aminouracil + Riboflavin  (cytosol)
   Genes: 930779.3.1032_10.peg

4. CTP:riboflavin 5-phosphotransferase
   CTP + Riboflavin <-> CDP + FMN + H+  (cytosol)
   Genes: WP_000706454.1

5. Acid Phosphatase (FMN), EC 3.1.3.2
   FMN + H2O -> phosphate + Riboflavin  (cytosol)
   Genes: WP_000217910.1 or WP_000985583.1 or WP_022630769.1

6. Riboflavin Kinase, EC 2.7.1.26
   ATP + Riboflavin -> ADP + FMN + H+  (cytosol)
   Genes: 930779.3.3845_19_17.peg

7. FMN Adenylyltransferase, EC 2.7.7.2
   ATP + FMN + H+ -> FAD + Diphosphate  (cytosol)
   Genes: 930779.3.3845_19_17.peg

8. diaminohydroxyphosphoribosylaminopryrimidine deaminase (25drapp), EC 3.5.4.26
   2,5-Diamino-6-(ribosylamino)-4-(3H)-pyrimidinone 5-phosphate + H2O + H+ -> 5-Amino-6-(5-phosphoribosylamino)uracil + Ammonium  (cytosol)
   Genes: 930779.3.3096_2_5.peg

9. 5-amino-6-(5-phosphoribosylamino)uracil reductase, EC 1.1.1.193
   5-Amino-6-(5-phosphoribosylamino)uracil + H+ + NADPH -> 5-Amino-6-(5-phosphoribitylamino)uracil + NADP+  (cytosol)
   Genes: 930779.3.3096_2_5.peg

10. pyrimidine phosphatase, EC 3.1.3.-
   5-Amino-6-(5-phosphoribitylamino)uracil + H2O -> 4-(1-D-Ribitylamino)-5-aminouracil + phosphate  (cytosol)

11. Ferroxidase, EC 1.16.3.1
   4 Fe2+ + 4 H+ + O2 -> 4 Fe3+ + 2 H2O  (cytosol)
   Genes: SEENLE15_RS16545

12. GTP cyclohydrolase II, EC 3.5.4.25
   GTP + 3 H2O -> 2,5-Diamino-6-hydroxy-4-(5-phosphoribosylamino)-pyrimidine + Formate + 2 H+ + Diphosphate  (cytosol)
   Genes: 930779.3.902.peg

13. diaminohydroxyphosphoribosylaminopyrimidine deaminase, EC 3.5.4.26
   2,5-Diamino-6-hydroxy-4-(5-phosphoribosylamino)-pyrimidine + H2O + H+ -> 5-Amino-6-(5-phosphoribosylamino)uracil + Ammonium  (cytosol)
   Genes: SEENLE15_RS18680 and SEENLE15_RS18680

14. GTP diphosphokinase, EC 2.7.6.5
   ATP + GTP -> AMP + Guanosine 3-diphosphate 5-triphosphate + H+  (cytosol)
   Genes: SEENLE15_RS04685 or SEENLE15_RS00455

15. 5-Nucleotidase (dTMP), EC 3.1.3.35, 3.1.3.5, 3.1.3.89
   H2O + NMN -> phosphate + N-Ribosylnicotinamide  (cytosol)
   Genes: (SEENLE15_RS18270 or SEENLE15_RS20770 or SEENLE15_RS23430) or SEENLE15_RS22710

Genes: WP_000217910.1, WP_000985583.1, WP_022630769.1, 930779.3.3096_2_5.peg, 930779.3.2325_6.peg, SEENLE15_RS18680, SEENLE15_RS16545, 930779.3.3845_19_17.peg, 930779.3.902.peg, SEENLE15_RS04685, SEENLE15_RS00455, SEENLE15_RS18270, SEENLE15_RS20770, SEENLE15_RS23430, SEENLE15_RS22710, WP_000706454.1, 930779.3.3095_8.peg, 930779.3.1032_10.peg